Nitrogen metabolism - Streptococcus suis GZ1 (serotype 2)
KEGG pathway ssw00910
Organism: Streptococcus suis GZ1 (serotype 2) (Prokaryotes > Bacteria > Bacilli > Streptococcus)
Projected from a reference pathway through KEGG orthologs, so not all of it need apply to this organism.
Class: Metabolism > Energy metabolism

[Reactions]
Carbamoyl phosphate => Carbamate. ATP + Carbamate <=> ADP + Carbamoyl phosphate (R01395, EC 2.7.2.2). Catalysed by carbamate kinase: SSGZ1_0618.
Ammonia => L-Glutamine. ATP + L-Glutamate + Ammonia <=> ADP + Orthophosphate + L-Glutamine (R00253, EC 6.3.1.2). Catalysed by glutamine synthetase: SSGZ1_0149.
L-Glutamate <=> Ammonia. L-Glutamate + NADP+ + H2O <=> 2-Oxoglutarate + Ammonia + NADPH + H+ (R00248, EC 1.4.1.4). Catalysed by glutamate dehydrogenase (NADP+): SSGZ1_0228.
CO2 => HCO3-. HCO3- + H+ <=> CO2 + H2O (R10092, EC 4.2.1.1). Catalysed by carbonic anhydrase: SSGZ1_1844.
